A KEGG organism pathway
Organism: Gordonia terrae (Prokaryotes > Bacteria > Actinomycetota > Gordonia) (part 3 of 3)
Derived from the reference map by orthology, which does not show that the pathway is active here.

## Further reactions
* D-Glyceraldehyde 3-phosphate <=> Glycerone phosphate (R01015, EC 5.3.1.1). Catalysed by triosephosphate isomerase (TIM): BCM27_12190.
* D-Glyceraldehyde 3-phosphate <=> 3-Phospho-D-glyceroyl phosphate. D-Glyceraldehyde 3-phosphate + Orthophosphate + NAD+ <=> 3-Phospho-D-glyceroyl phosphate + NADH + H+ (R01061, EC 1.2.1.12). Catalysed by glyceraldehyde 3-phosphate dehydrogenase (phosphorylating): BCM27_12180.
* D-Glyceraldehyde 3-phosphate + D-Fructose 6-phosphate <=> D-Erythrose 4-phosphate + D-Xylulose 5-phosphate. D-Fructose 6-phosphate + D-Glyceraldehyde 3-phosphate <=> D-Erythrose 4-phosphate + D-Xylulose 5-phosphate (R01067, EC 2.2.1.1). Catalysed by transketolase: BCM27_12225, BCM27_14805, BCM27_14810, BCM27_24110, BCM27_24115.
* D-Glyceraldehyde 3-phosphate + Sedoheptulose 7-phosphate <=> D-Xylulose 5-phosphate + D-Ribose 5-phosphate. Sedoheptulose 7-phosphate + D-Glyceraldehyde 3-phosphate <=> D-Ribose 5-phosphate + D-Xylulose 5-phosphate (R01641, EC 2.2.1.1). Catalysed by transketolase: BCM27_12225, BCM27_14805, BCM27_14810, BCM27_24110, BCM27_24115.
* D-Ribose 5-phosphate <=> 5-Phospho-alpha-D-ribose 1-diphosphate. ATP + D-Ribose 5-phosphate <=> AMP + 5-Phospho-alpha-D-ribose 1-diphosphate (R01049, EC 2.7.6.1). Catalysed by ribose-phosphate pyrophosphokinase: BCM27_08080.
* D-Ribose 5-phosphate <=> D-Ribulose 5-phosphate (R01056, EC 5.3.1.6). Catalysed by ribose 5-phosphate isomerase B: BCM27_10575.
* D-Glyceraldehyde 3-phosphate + Sedoheptulose 7-phosphate <=> D-Erythrose 4-phosphate + D-Fructose 6-phosphate. Sedoheptulose 7-phosphate + D-Glyceraldehyde 3-phosphate <=> D-Erythrose 4-phosphate + D-Fructose 6-phosphate (R08575, EC 2.2.1.2). Catalysed by transaldolase: BCM27_12220.
* D-Fructose 6-phosphate <=> D-Fructose 1,6-bisphosphate. D-Fructose 1,6-bisphosphate + H2O <=> D-Fructose 6-phosphate + Orthophosphate (R00762, EC 3.1.3.11). Catalysed by fructose-1,6-bisphosphatase II: BCM27_08725.
* D-Fructose 6-phosphate <=> D-Fructose 1,6-bisphosphate. Diphosphate + D-Fructose 6-phosphate <=> Orthophosphate + D-Fructose 1,6-bisphosphate (R00764, EC 2.7.1.90). Catalysed by ATP-dependent phosphofructokinase / diphosphate-dependent phosphofructokinase: BCM27_16705.
* L-2-Aminoadipate <=> 2-Oxoadipate. L-2-Aminoadipate + 2-Oxoglutarate <=> 2-Oxoadipate + L-Glutamate (R01939, EC 2.6.1.39). Catalysed by 2-aminoadipate transaminase: BCM27_21065.
* 2-Oxoadipate <=> Glutaryl-CoA. 2-Oxoadipate + CoA + NAD+ <=> Glutaryl-CoA + CO2 + NADH + H+ (R01933, EC 1.2.1.-). Catalysed by dihydrolipoyl dehydrogenase: BCM27_03755, BCM27_24270, BCM27_24775.
* Glutaryl-CoA <=> Crotonoyl-CoA. Glutaryl-CoA + Electron-transferring flavoprotein <=> Crotonoyl-CoA + Reduced electron-transferring flavoprotein + CO2 (R02488, EC 1.3.8.6). Catalysed by glutaryl-CoA dehydrogenase: BCM27_21810.
* Indole <=> L-Tryptophan. L-Serine + Indole <=> L-Tryptophan + H2O (R00674, EC 4.2.1.20). Catalysed by tryptophan synthase alpha chain: BCM27_15100; tryptophan synthase beta chain: BCM27_15105; tryptophan synthase beta chain: BCM27_24565.
* L-Arginine <=> Urea + L-Ornithine. L-Arginine + H2O <=> L-Ornithine + Urea (R00551, EC 3.5.3.1). Catalysed by arginase: BCM27_01760.
* Urea <=> Urea-1-carboxylate. ATP + Urea + HCO3- <=> ADP + Orthophosphate + Urea-1-carboxylate (R00774, EC 6.3.4.6). Catalysed by urea/guanidine carboxylase: BCM27_20050.
* Urea-1-carboxylate <=> CO2. Urea-1-carboxylate + H2O <=> 2 CO2 + 2 Ammonia (R00005, EC 3.5.1.54). Catalysed by allophanate hydrolase: BCM27_20045.
* L-Arginine <=> L-Citrulline. L-Arginine + H2O <=> L-Citrulline + Ammonia (R00552, EC 3.5.3.6). Catalysed by arginine deiminase: BCM27_07775.
* Propanoyl-CoA <=> (S)-Methylmalonyl-CoA. ATP + Propanoyl-CoA + HCO3- <=> ADP + Orthophosphate + (S)-Methylmalonyl-CoA (R01859, EC 6.4.1.3). Catalysed by acetyl-CoA/propionyl-CoA/long-chain acyl-CoA carboxylase, biotin carboxylase, biotin carboxyl carrier protein: BCM27_09555; acetyl-CoA/propionyl-CoA carboxylase carboxyl transferase subunit: BCM27_16015; propionyl-CoA/long-chain acyl-CoA carboxylase carboxyl transferase subunit: BCM27_09595; acyl-CoA carboxylase epsilon subunit: BCM27_09590.
* Prephenate <=> 3-(4-Hydroxyphenyl)pyruvate. Prephenate + NAD+ <=> 3-(4-Hydroxyphenyl)pyruvate + CO2 + NADH + H+ (R01728, EC 1.3.1.12). Catalysed by prephenate dehydrogenase: BCM27_01945.
* Isocitrate <=> Oxalosuccinate. Isocitrate + NADP+ <=> Oxalosuccinate + NADPH + H+ (R01899, EC 1.1.1.42). Catalysed by isocitrate dehydrogenase: BCM27_21155.
* Oxalosuccinate <=> 2-Oxoglutarate. Oxalosuccinate <=> 2-Oxoglutarate + CO2 (R00268, EC 1.1.1.42). Catalysed by isocitrate dehydrogenase: BCM27_21155.
* (S)-Malate <=> Oxaloacetate. (S)-Malate + Quinone <=> Oxaloacetate + Hydroquinone (R00361, EC 1.1.5.4). Catalysed by malate dehydrogenase (quinone): BCM27_11050.
* (S)-Malate <=> Fumarate. (S)-Malate <=> Fumarate + H2O (R01082, EC 4.2.1.2). Catalysed by fumarate hydratase, class I: BCM27_08720; fumarate hydratase, class II: aspA (BCM27_08715).
* D-Glucose 1-phosphate <=> alpha-D-Glucose 6-phosphate (R00959, EC 5.4.2.2). Catalysed by phosphoglucomutase: BCM27_17815.
* alpha-D-Glucose 6-phosphate <=> beta-D-Glucose 6-phosphate (R02739, EC 5.3.1.9). Catalysed by glucose-6-phosphate isomerase: BCM27_07225.
* beta-D-Glucose 6-phosphate <=> D-Glucono-1,5-lactone 6-phosphate. beta-D-Glucose 6-phosphate + NADP+ <=> D-Glucono-1,5-lactone 6-phosphate + NADPH + H+ (R02736, EC 1.1.1.363, 1.1.1.49). Catalysed by glucose-6-phosphate 1-dehydrogenase: BCM27_12215, BCM27_21315.
* D-Glucono-1,5-lactone 6-phosphate <=> 6-Phospho-D-gluconate. D-Glucono-1,5-lactone 6-phosphate + H2O <=> 6-Phospho-D-gluconate (R02035, EC 3.1.1.31). Catalysed by 6-phosphogluconolactonase: BCM27_12205.
* 6-Phospho-D-gluconate <=> D-Ribulose 5-phosphate. 6-Phospho-D-gluconate + NADP+ <=> D-Ribulose 5-phosphate + CO2 + NADPH + H+ (R01528, EC 1.1.1.44). Catalysed by 6-phosphogluconate dehydrogenase: BCM27_14000.
* 6-Phospho-D-gluconate <=> D-Ribulose 5-phosphate. 6-Phospho-D-gluconate + NAD+ <=> D-Ribulose 5-phosphate + CO2 + NADH + H+ (R10221, EC 1.1.1.343). Catalysed by 6-phosphogluconate dehydrogenase: BCM27_14000.
* beta-D-Glucose 6-phosphate <=> D-Glucono-1,5-lactone 6-phosphate. beta-D-Glucose 6-phosphate + NAD+ <=> D-Glucono-1,5-lactone 6-phosphate + NADH + H+ (R10907, EC 1.1.1.363). Catalysed by glucose-6-phosphate 1-dehydrogenase: BCM27_12215, BCM27_21315.
* alpha-D-Glucose 6-phosphate <=> beta-D-Fructose 6-phosphate (R02740, EC 5.3.1.9). Catalysed by glucose-6-phosphate isomerase: BCM27_07225.
* alpha-D-Glucose 6-phosphate <=> D-Fructose 6-phosphate (R13199, EC 5.3.1.9). Catalysed by glucose-6-phosphate isomerase: BCM27_07225.
* D-Glucose 1-phosphate <=> D-Glucose 6-phosphate (R08639, EC 5.4.2.2). Catalysed by phosphoglucomutase: BCM27_17815.
* D-Glucose 6-phosphate <=> D-Glucose. ATP + D-Glucose <=> ADP + D-Glucose 6-phosphate (R00299, EC 2.7.1.2). Catalysed by glucokinase: BCM27_15570.
* D-Gluconic acid <=> 6-Phospho-D-gluconate. ATP + D-Gluconic acid <=> ADP + 6-Phospho-D-gluconate (R01737, EC 2.7.1.12). Catalysed by gluconokinase: BCM27_02510.
* D-Glucose 6-phosphate <=> D-Fructose 6-phosphate (R00771, EC 5.3.1.9). Catalysed by glucose-6-phosphate isomerase: BCM27_07225.
* D-Glucose 6-phosphate <=> 1D-myo-Inositol 3-phosphate (R07324, EC 5.5.1.4). Catalysed by myo-inositol-1-phosphate synthase: BCM27_24450.
* 1D-myo-Inositol 3-phosphate <=> myo-Inositol. 1D-myo-Inositol 3-phosphate + H2O <=> myo-Inositol + Orthophosphate (R01187, EC 3.1.3.25). Catalysed by myo-inositol-1(or 4)-monophosphatase: BCM27_11575.
* Starch <=> D-Glucose 1-phosphate. Starch + Orthophosphate <=> Amylose + D-Glucose 1-phosphate (R02111, EC 2.4.1.1). Catalysed by glycogen phosphorylase: BCM27_12635; 4-alpha-glucanotransferase: BCM27_18235.
* alpha,alpha-Trehalose <=> D-Glucose. alpha,alpha-Trehalose + H2O <=> 2 D-Glucose (R00010, EC 3.2.1.28). Catalysed by alpha,alpha-trehalase: BCM27_16245.
* alpha,alpha-Trehalose <=> D-Glucose. alpha,alpha-Trehalose + Orthophosphate <=> D-Glucose + beta-D-Glucose 1-phosphate (R02727, EC 2.4.1.64). Catalysed by alpha,alpha-trehalose phosphorylase: BCM27_07840.
* L-Homoserine <=> O-Succinyl-L-homoserine. Succinyl-CoA + L-Homoserine <=> CoA + O-Succinyl-L-homoserine (R01777, EC 2.3.1.46). Catalysed by homoserine O-acetyltransferase/O-succinyltransferase: BCM27_09110.
* O-Succinyl-L-homoserine <=> Succinate + L-Cystathionine. O-Succinyl-L-homoserine + L-Cysteine <=> L-Cystathionine + Succinate (R03260, EC 2.5.1.48). Catalysed by cystathionine gamma-synthase: BCM27_08535.
* Succinate <=> Succinyl-CoA. ATP + Succinate + CoA <=> ADP + Orthophosphate + Succinyl-CoA (R00405, EC 6.2.1.5). Catalysed by succinyl-CoA synthetase alpha subunit: BCM27_07260; succinyl-CoA synthetase beta subunit: BCM27_07255.
* Succinate <=> Fumarate. Quinone + Succinate <=> Hydroquinone + Fumarate (R02164, EC 1.3.5.1). Catalysed by succinate dehydrogenase flavoprotein subunit: BCM27_09185, BCM27_14855, BCM27_24600; succinate dehydrogenase iron-sulfur subunit: BCM27_09180, BCM27_14850; succinate dehydrogenase cytochrome b subunit: BCM27_09195; succinate dehydrogenase membrane anchor subunit: BCM27_09190.
* L-Threonine <=> 2-Oxobutanoate. L-Threonine <=> 2-Oxobutanoate + Ammonia (R00996, EC 4.3.1.19). Catalysed by threonine dehydratase: BCM27_08540, BCM27_09090, BCM27_15325.
* beta-Citronellol <=> (R)-(+)-Citronellal. beta-Citronellol + NAD+ <=> (R)-(+)-Citronellal + NADH + H+ (R10125, EC 1.1.1.-). Catalysed by citronellol/citronellal dehydrogenase: BCM27_04240.
* Penicillin <=> 6-Aminopenicillanate. Penicillin + H2O <=> Carboxylate + 6-Aminopenicillanate (R02170, EC 3.5.1.11). Catalysed by penicillin G amidase: BCM27_03340.
* Penicillin <=> Penicilloic acid. Penicillin + H2O <=> Penicilloic acid (R06363, EC 3.5.2.6). Catalysed by beta-lactamase class A: BCM27_02090.
* Fe-coproporphyrin III <=> Coproporphyrin III. Fe-coproporphyrin III + 2 H+ <=> Coproporphyrin III + Fe2+ (R11329, EC 4.99.1.9). Catalysed by protoporphyrin/coproporphyrin ferrochelatase: BCM27_12400.
* Aminofructose 6-phosphate <=> Iminoerythrose 4-phosphate. Aminofructose 6-phosphate + D-Ribose 5-phosphate <=> Iminoerythrose 4-phosphate + Sedoheptulose 7-phosphate (R06590, EC 2.2.1.1). Catalysed by transketolase: BCM27_12225, BCM27_14805, BCM27_14810, BCM27_24110, BCM27_24115.
* Cadaverine <=> 5-Aminopentanal. Cadaverine + H2O + Oxygen <=> 5-Aminopentanal + Ammonia + Hydrogen peroxide (R06740, EC 1.4.3.21). Catalysed by primary-amine oxidase: BCM27_04725, BCM27_04955.
* AMP <=> ADP. ATP + AMP <=> 2 ADP (R00127, EC 2.7.4.3). Catalysed by adenylate kinase: BCM27_18750.
* IMP <=> 1-(5'-Phosphoribosyl)-5-formamido-4-imidazolecarboxamide. IMP + H2O <=> 1-(5'-Phosphoribosyl)-5-formamido-4-imidazolecarboxamide (R01127, EC 3.5.4.10). Catalysed by phosphoribosylaminoimidazolecarboxamide formyltransferase / IMP cyclohydrolase: BCM27_07365.
* IMP <=> Xanthosine 5'-phosphate. IMP + NAD+ + H2O <=> Xanthosine 5'-phosphate + NADH + H+ (R01130, EC 1.1.1.205). Catalysed by IMP dehydrogenase: BCM27_08965, BCM27_08970.
* Xanthosine 5'-phosphate <=> Xanthine. Xanthosine 5'-phosphate + Diphosphate <=> Xanthine + 5-Phospho-alpha-D-ribose 1-diphosphate (R02142, EC 2.4.2.8). Catalysed by hypoxanthine phosphoribosyltransferase: BCM27_20675.
* Xanthosine 5'-phosphate <=> Xanthosine. Xanthosine 5'-phosphate + H2O <=> Xanthosine + Orthophosphate (R02719, EC 3.1.3.5). Catalysed by 5'-nucleotidase: BCM27_02060; 5'/3'-nucleotidase: BCM27_22000.
* Xanthosine <=> Xanthine. Xanthosine + H2O <=> Xanthine + D-Ribose (R02143, EC 3.2.2.1). Catalysed by purine nucleosidase: BCM27_12465.
* Xanthosine <=> Xanthine. Xanthosine + Orthophosphate <=> Xanthine + alpha-D-Ribose 1-phosphate (R02297, EC 2.4.2.1). Catalysed by purine-nucleoside phosphorylase: BCM27_09245.
* L-Asparagine <=> L-Aspartate. L-Asparagine + H2O <=> L-Aspartate + Ammonia (R00485, EC 3.5.1.1). Catalysed by L-asparaginase: BCM27_15375, BCM27_16625.
* Sulfate <=> Adenylyl sulfate. ATP + Sulfate <=> Diphosphate + Adenylyl sulfate (R00529, EC 2.7.7.4). Catalysed by bifunctional enzyme CysN/CysC: BCM27_05180, BCM27_08240; sulfate adenylyltransferase subunit 1: BCM27_16230; sulfate adenylyltransferase subunit 2: BCM27_05175, BCM27_08235, BCM27_16225.
* L-Asparagine <=> L-Aspartate. ATP + L-Aspartate + L-Glutamine + H2O <=> AMP + Diphosphate + L-Asparagine + L-Glutamate (R00578, EC 6.3.5.4). Catalysed by asparagine synthase (glutamine-hydrolysing): BCM27_15675, BCM27_19490.
* (S)-Lactate <=> Pyruvate. (S)-Lactate + NAD+ <=> Pyruvate + NADH + H+ (R00703, EC 1.1.1.27). Catalysed by L-lactate dehydrogenase: BCM27_05965.
* Ethanol <=> Acetaldehyde. Ethanol + NADP+ <=> Acetaldehyde + NADPH + H+ (R00746, EC 1.1.1.2). Catalysed by alcohol dehydrogenase (NADP+): BCM27_23730.
* Ethanol <=> Acetaldehyde. Ethanol + NAD+ <=> Acetaldehyde + NADH + H+ (R00754, EC 1.1.1.1). Catalysed by S-(hydroxymethyl)glutathione dehydrogenase / alcohol dehydrogenase: BCM27_12880, BCM27_16030; alcohol dehydrogenase, propanol-preferring: BCM27_04430, BCM27_04540, BCM27_13390.
* 5-Phosphoribosylamine <=> 5-Phospho-alpha-D-ribose 1-diphosphate. 5-Phosphoribosylamine + Diphosphate + L-Glutamate <=> L-Glutamine + 5-Phospho-alpha-D-ribose 1-diphosphate + H2O (R01072, EC 2.4.2.14). Catalysed by amidophosphoribosyltransferase: BCM27_05255.
* L-Leucine <=> 4-Methyl-2-oxopentanoate. L-Leucine + 2-Oxoglutarate <=> 4-Methyl-2-oxopentanoate + L-Glutamate (R01090, EC 2.6.1.42). Catalysed by branched-chain amino acid aminotransferase: BCM27_15715.
* Butanoyl-CoA <=> Crotonoyl-CoA. Butanoyl-CoA + FAD <=> FADH2 + Crotonoyl-CoA (R01175, EC 1.3.3.6, 1.3.8.7). Catalysed by acyl-CoA oxidase: BCM27_05630; acyl-CoA dehydrogenase: BCM27_02665, BCM27_04995, BCM27_06860, BCM27_08805, BCM27_17685, BCM27_17950, BCM27_19025, BCM27_19740, BCM27_23415, BCM27_23825, BCM27_25050.
* beta-D-Glucose <=> beta-D-Glucose 6-phosphate. ATP + beta-D-Glucose <=> ADP + beta-D-Glucose 6-phosphate (R01600, EC 2.7.1.2). Catalysed by glucokinase: BCM27_15570.
* beta-D-Glucose <=> beta-D-Glucose 6-phosphate. Polyphosphate + beta-D-Glucose <=> Polyphosphate + beta-D-Glucose 6-phosphate (R02187, EC 2.7.1.63). Catalysed by polyphosphate glucokinase: BCM27_11570.
* Apo-[acyl-carrier protein] <=> Acyl-carrier protein. CoA + Apo-[acyl-carrier protein] <=> Adenosine 3',5'-bisphosphate + Acyl-carrier protein (R01625, EC 2.7.8.7). Catalysed by holo-[acyl-carrier protein] synthase: BCM27_10345; enterobactin synthetase component D / holo-[acyl-carrier protein] synthase: BCM27_11175.
* alpha-D-Glucose <=> alpha-D-Glucose 6-phosphate. ATP + alpha-D-Glucose <=> ADP + alpha-D-Glucose 6-phosphate (R01786, EC 2.7.1.2). Catalysed by glucokinase: BCM27_15570.
* (S)-3-Hydroxybutanoyl-CoA <=> Acetoacetyl-CoA. (S)-3-Hydroxybutanoyl-CoA + NAD+ <=> Acetoacetyl-CoA + NADH + H+ (R01975, EC 1.1.1.35). Catalysed by 3-hydroxyacyl-CoA dehydrogenase / enoyl-CoA hydratase / 3-hydroxybutyryl-CoA epimerase: BCM27_17615, BCM27_23315.
* alpha-D-Glucose <=> alpha-D-Glucose 6-phosphate. Polyphosphate + alpha-D-Glucose <=> Polyphosphate + alpha-D-Glucose 6-phosphate (R02189, EC 2.7.1.63). Catalysed by polyphosphate glucokinase: BCM27_11570.
* N-Acetylornithine <=> N-Acetyl-L-glutamate 5-semialdehyde. N-Acetylornithine + 2-Oxoglutarate <=> N-Acetyl-L-glutamate 5-semialdehyde + L-Glutamate (R02283, EC 2.6.1.11). Catalysed by acetylornithine/N-succinyldiaminopimelate aminotransferase: BCM27_14405.
* Prunasin <=> Mandelonitrile. Prunasin + H2O <=> Mandelonitrile + D-Glucose (R02558, EC 3.2.1.21). Catalysed by beta-glucosidase: BCM27_03650; beta-glucosidase: BCM27_07670.
* Long-chain acyl-CoA <=> Long-chain alcohol. Long-chain acyl-CoA + 2 NADPH + 2 H+ <=> Long-chain alcohol + 2 NADP+ + CoA (R10104, EC 1.2.1.84). Catalysed by alcohol-forming fatty acyl-CoA reductase: BCM27_09055.
* Long-chain alcohol <=> Wax ester. Long-chain acyl-CoA + Long-chain alcohol <=> CoA + Wax ester (R13459, EC 2.3.1.75). Catalysed by wax synthase / diacylglycerol O-acyltransferase: BCM27_03310, BCM27_18470, BCM27_19885, BCM27_20165, BCM27_22375, BCM27_24080.
* (R,R)-Butane-2,3-diol <=> (R)-Acetoin. (R,R)-Butane-2,3-diol + NAD+ <=> (R)-Acetoin + NADH + H+ (R02946, EC 1.1.1.4). Catalysed by (R,R)-butanediol dehydrogenase / meso-butanediol dehydrogenase / diacetyl reductase: BCM27_24155.
* Prunasin <=> Amygdalin. Prunasin + D-Glucose <=> Amygdalin + H2O (R02985, EC 3.2.1.21). Catalysed by beta-glucosidase: BCM27_03650; beta-glucosidase: BCM27_07670.
* (S)-3-Hydroxybutanoyl-CoA <=> Crotonoyl-CoA. (S)-3-Hydroxybutanoyl-CoA <=> Crotonoyl-CoA + H2O (R03026, EC 4.2.1.150, 4.2.1.17). Catalysed by enoyl-CoA hydratase: BCM27_05005, BCM27_16835, BCM27_21650; short-chain-enoyl-CoA hydratase: BCM27_04480, BCM27_14725; 3-hydroxyacyl-CoA dehydrogenase / enoyl-CoA hydratase / 3-hydroxybutyryl-CoA epimerase: BCM27_17615, BCM27_23315.
* (S)-2-Methylbutanoyl-CoA <=> 2-Methylbut-2-enoyl-CoA. (S)-2-Methylbutanoyl-CoA + Acceptor <=> 2-Methylbut-2-enoyl-CoA + Reduced acceptor (R03172, EC 1.3.8.5, 1.3.8.7). Catalysed by acyl-CoA dehydrogenase: BCM27_02665, BCM27_04995, BCM27_06860, BCM27_08805, BCM27_17685, BCM27_17950, BCM27_19025, BCM27_19740, BCM27_23415, BCM27_23825, BCM27_25050; short-chain 2-methylacyl-CoA dehydrogenase: BCM27_07325.
* Links (S)-2-Methylbutanoyl-CoA and CoA. (S)-2-Methylbutanoyl-CoA + Enzyme N6-(dihydrolipoyl)lysine <=> CoA + [Dihydrolipoyllysine-residue (2-methylpropanoyl)transferase] S-(2-methylbutanoyl)dihydrolipoyllysine (R03174, EC 2.3.1.168). Catalysed by 2-oxoisovalerate dehydrogenase E2 component (dihydrolipoyl transacylase): BCM27_24770.
* (S,S)-Butane-2,3-diol <=> (S)-Acetoin. (S,S)-Butane-2,3-diol + NAD+ <=> (S)-Acetoin + NADH + H+ (R03707, EC 1.1.1.76). Catalysed by meso-butanediol dehydrogenase / (S,S)-butanediol dehydrogenase / diacetyl reductase: BCM27_24150.
* 5-Phosphoribosylamine <=> 5'-Phosphoribosylglycinamide. ATP + 5-Phosphoribosylamine + Glycine <=> ADP + Orthophosphate + 5'-Phosphoribosylglycinamide (R04144, EC 6.3.4.13). Catalysed by phosphoribosylamine---glycine ligase: BCM27_04100.
* 5'-Phosphoribosylglycinamide <=> 5'-Phosphoribosyl-N-formylglycinamide. 10-Formyltetrahydrofolate + 5'-Phosphoribosylglycinamide <=> Tetrahydrofolate + 5'-Phosphoribosyl-N-formylglycinamide (R04325, EC 2.1.2.2). Catalysed by phosphoribosylglycinamide formyltransferase 1: BCM27_07360.
* 5'-Phosphoribosyl-N-formylglycinamide <=> 2-(Formamido)-N1-(5'-phosphoribosyl)acetamidine. ATP + 5'-Phosphoribosyl-N-formylglycinamide + L-Glutamine + H2O <=> ADP + Orthophosphate + 2-(Formamido)-N1-(5'-phosphoribosyl)acetamidine + L-Glutamate (R04463, EC 6.3.5.3). Catalysed by phosphoribosylformylglycinamidine synthase subunit PurS: BCM27_04165; phosphoribosylformylglycinamidine synthase subunit PurQ / glutaminase: BCM27_04170; phosphoribosylformylglycinamidine synthase subunit PurL: BCM27_05205.
* 2-(Formamido)-N1-(5'-phosphoribosyl)acetamidine <=> Aminoimidazole ribotide. ATP + 2-(Formamido)-N1-(5'-phosphoribosyl)acetamidine <=> ADP + Orthophosphate + Aminoimidazole ribotide (R04208, EC 6.3.3.1). Catalysed by phosphoribosylformylglycinamidine cyclo-ligase: BCM27_05260.
* Aminoimidazole ribotide <=> 5-Carboxyamino-1-(5-phospho-D-ribosyl)imidazole. ATP + Aminoimidazole ribotide + HCO3- <=> ADP + Orthophosphate + 5-Carboxyamino-1-(5-phospho-D-ribosyl)imidazole (R07404, EC 6.3.4.18). Catalysed by 5-(carboxyamino)imidazole ribonucleotide synthase: BCM27_09630.
* 5-Carboxyamino-1-(5-phospho-D-ribosyl)imidazole <=> 1-(5-Phospho-D-ribosyl)-5-amino-4-imidazolecarboxylate (R07405, EC 5.4.99.18). Catalysed by 5-(carboxyamino)imidazole ribonucleotide mutase: BCM27_09635.
* 1-(5-Phospho-D-ribosyl)-5-amino-4-imidazolecarboxylate <=> 1-(5'-Phosphoribosyl)-5-amino-4-(N-succinocarboxamide)-imidazole. ATP + 1-(5-Phospho-D-ribosyl)-5-amino-4-imidazolecarboxylate + L-Aspartate <=> ADP + Orthophosphate + 1-(5'-Phosphoribosyl)-5-amino-4-(N-succinocarboxamide)-imidazole (R04591, EC 6.3.2.6). Catalysed by phosphoribosylaminoimidazole-succinocarboxamide synthase: BCM27_04140.
* 1-(5'-Phosphoribosyl)-5-amino-4-(N-succinocarboxamide)-imidazole <=> 1-(5'-Phosphoribosyl)-5-amino-4-imidazolecarboxamide. 1-(5'-Phosphoribosyl)-5-amino-4-(N-succinocarboxamide)-imidazole <=> Fumarate + 1-(5'-Phosphoribosyl)-5-amino-4-imidazolecarboxamide (R04559, EC 4.3.2.2). Catalysed by adenylosuccinate lyase: BCM27_04130.
* 1-(5'-Phosphoribosyl)-5-amino-4-imidazolecarboxamide <=> 1-(5'-Phosphoribosyl)-5-formamido-4-imidazolecarboxamide. 10-Formyltetrahydrofolate + 1-(5'-Phosphoribosyl)-5-amino-4-imidazolecarboxamide <=> Tetrahydrofolate + 1-(5'-Phosphoribosyl)-5-formamido-4-imidazolecarboxamide (R04560, EC 2.1.2.3). Catalysed by phosphoribosylaminoimidazolecarboxamide formyltransferase / IMP cyclohydrolase: BCM27_07365.
* 5'-Phosphoribosylglycinamide <=> 5'-Phosphoribosyl-N-formylglycinamide. Formate + ATP + 5'-Phosphoribosylglycinamide <=> ADP + Orthophosphate + 5'-Phosphoribosyl-N-formylglycinamide (R06974, EC 6.3.1.21). Catalysed by phosphoribosylglycinamide formyltransferase 2: BCM27_20900.
* (2S,3S)-3-Hydroxy-2-methylbutanoyl-CoA <=> 2-Methylacetoacetyl-CoA. (2S,3S)-3-Hydroxy-2-methylbutanoyl-CoA + NAD+ <=> 2-Methylacetoacetyl-CoA + NADH + H+ (R04203, EC 1.1.1.35). Catalysed by 3-hydroxyacyl-CoA dehydrogenase / enoyl-CoA hydratase / 3-hydroxybutyryl-CoA epimerase: BCM27_17615, BCM27_23315.
* (2S,3S)-3-Hydroxy-2-methylbutanoyl-CoA <=> 2-Methylbut-2-enoyl-CoA. (2S,3S)-3-Hydroxy-2-methylbutanoyl-CoA <=> 2-Methylbut-2-enoyl-CoA + H2O (R04204, EC 4.2.1.17). Catalysed by enoyl-CoA hydratase: BCM27_05005, BCM27_16835, BCM27_21650; 3-hydroxyacyl-CoA dehydrogenase / enoyl-CoA hydratase / 3-hydroxybutyryl-CoA epimerase: BCM27_17615, BCM27_23315.
* 2-Octaprenyl-6-methoxy-1,4-benzoquinone <=> 2-Octaprenyl-3-methyl-6-methoxy-1,4-benzoquinone. 2-Octaprenyl-6-methoxy-1,4-benzoquinone + S-Adenosyl-L-methionine <=> 2-Octaprenyl-3-methyl-6-methoxy-1,4-benzoquinone + S-Adenosyl-L-homocysteine (R04990). Catalysed by demethylmenaquinone methyltransferase / 2-methoxy-6-polyprenyl-1,4-benzoquinol methylase: BCM27_05865.
* meso-2,3-Butanediol <=> (S)-Acetoin. meso-2,3-Butanediol + NAD+ <=> (S)-Acetoin + NADH + H+ (R10504, EC 1.1.1.-). Catalysed by (R,R)-butanediol dehydrogenase / meso-butanediol dehydrogenase / diacetyl reductase: BCM27_24155.
* meso-2,3-Butanediol <=> (R)-Acetoin. meso-2,3-Butanediol + NAD+ <=> (R)-Acetoin + NADH + H+ (R10505, EC 1.1.1.-). Catalysed by meso-butanediol dehydrogenase / (S,S)-butanediol dehydrogenase / diacetyl reductase: BCM27_24150.
* Very-long-chain acyl-CoA <=> Very-long-chain alpha-carboxyacyl-CoA. ATP + Very-long-chain acyl-CoA + HCO3- <=> ADP + Orthophosphate + Very-long-chain alpha-carboxyacyl-CoA (R13256, EC 6.4.1.-). Catalysed by acetyl-CoA/propionyl-CoA/long-chain acyl-CoA carboxylase, biotin carboxylase, biotin carboxyl carrier protein: BCM27_09555; long-chain acyl-CoA carboxylase carboxyl transferase subunit: BCM27_01575; propionyl-CoA/long-chain acyl-CoA carboxylase carboxyl transferase subunit: BCM27_09595; acyl-CoA carboxylase epsilon subunit: BCM27_09590.
* Bilirubin <=> Biliverdin. Bilirubin + Oxidised coenzyme F420-(gamma-Glu)n <=> Biliverdin + Reduced coenzyme F420-(gamma-Glu)n (R12481, EC 1.3.98.-). Catalysed by F420H(2)-dependent biliverdin reductase: BCM27_12710.
* Links Long-chain (3R)-3-hydroxyacyl-[acyl-carrier protein] and Long-chain trans-2-enoyl-[acyl-carrier protein]. Long-chain (3R)-3-hydroxyacyl-[acyl-carrier protein] <=> Long-chain trans-2-enoyl-[acyl-carrier protein] + H2O (R13260, EC 4.2.1.-). Catalysed by meromycolic acid (3R)-3-hydroxyacyl-[acyl-carrier protein] dehydratase HadAB: BCM27_05915, BCM27_14185.
* Links Very-long-chain (3R)-3-hydroxyacyl-[acyl-carrier protein] and Very-long-chain 3-oxoacyl-[acyl-carrier protein]. Very-long-chain (3R)-3-hydroxyacyl-[acyl-carrier protein] + NADP+ <=> Very-long-chain 3-oxoacyl-[acyl-carrier protein] + NADPH + H+ (R13263, EC 1.1.1.-). Catalysed by meromycolic acid 3-oxoacyl-[acyl-carrier protein] reductase: BCM27_12390.
* Links Very-long-chain (3R)-3-hydroxyacyl-[acyl-carrier protein] and Very-long-chain trans-2-enoyl-[acyl-carrier protein]. Very-long-chain (3R)-3-hydroxyacyl-[acyl-carrier protein] <=> Very-long-chain trans-2-enoyl-[acyl-carrier protein] + H2O (R13264, EC 4.2.1.-). Catalysed by meromycolic acid (3R)-3-hydroxyacyl-[acyl-carrier protein] dehydratase HadAB: BCM27_05915, BCM27_14185.
* Links Very-long-chain acyl-[acyl-carrier protein] and Very-long-chain trans-2-enoyl-[acyl-carrier protein]. Very-long-chain acyl-[acyl-carrier protein] + NAD+ <=> Very-long-chain trans-2-enoyl-[acyl-carrier protein] + NADH + H+ (R13265, EC 1.3.1.118). Catalysed by meromycolic acid enoyl-[acyl-carrier protein] reductase: BCM27_12395.
* Meromycolic acid <=> Meromycoloyl-[acp Pks13]. ATP + Meromycolic acid + Acyl-carrier protein <=> AMP + Diphosphate + Meromycoloyl-[acp Pks13] (R13274, EC 6.2.1.-). Catalysed by fatty acyl-AMP ligase FadD32: BCM27_01565.
* Trehalose mycolic-beta-ketoester <=> Trehalose monomycolate. Trehalose monomycolate + NADP+ <=> Trehalose mycolic-beta-ketoester + NADPH + H+ (R13276). Catalysed by mycolic acid reductase: BCM27_10405.
* Trehalose monomycolate <=> Trehalose dimycolate + alpha,alpha-Trehalose. 2 Trehalose monomycolate <=> alpha,alpha-Trehalose + Trehalose dimycolate (R13277, EC 2.3.1.122). Catalysed by diacylglycerol O-acyltransferase / trehalose O-mycolyltransferase / mycolyltransferase Ag85: BCM27_01540, BCM27_01545, BCM27_01910, BCM27_03210, BCM27_03635, BCM27_04320, BCM27_05385, BCM27_07545, BCM27_08390, BCM27_19325, BCM27_19660, BCM27_21455, BCM27_23745.
* UDP-glucose <=> D-Glucose 1-phosphate. UTP + D-Glucose 1-phosphate <=> Diphosphate + UDP-glucose (R00289, EC 2.7.7.9). Catalysed by UTP--glucose-1-phosphate uridylyltransferase: BCM27_07590.
* UDP-glucose <=> Amylose. UDP-glucose + Amylose <=> UDP + Amylose (R00292, EC 2.4.1.11). Catalysed by glycogen synthase: BCM27_16810.
* D-Fructose <=> D-Fructose 6-phosphate. ATP + D-Fructose <=> ADP + D-Fructose 6-phosphate (R00760, EC 2.7.1.4). Catalysed by fructokinase: BCM27_06985.
* Sucrose <=> D-Fructose. Sucrose + H2O <=> D-Fructose + D-Glucose (R00801, EC 3.2.1.20). Catalysed by alpha-glucosidase: BCM27_10505.
* UDP-glucose <=> alpha,alpha'-Trehalose 6-phosphate. UDP-glucose + alpha-D-Glucose 6-phosphate <=> UDP + alpha,alpha'-Trehalose 6-phosphate (R02737, EC 2.4.1.15). Catalysed by trehalose 6-phosphate synthase: BCM27_03965.
* alpha,alpha'-Trehalose 6-phosphate <=> alpha,alpha-Trehalose. alpha,alpha'-Trehalose 6-phosphate + H2O <=> alpha,alpha-Trehalose + Orthophosphate (R02778, EC 3.1.3.12). Catalysed by trehalose 6-phosphate phosphatase: BCM27_03960.
* (S)-3-Methyl-2-oxopentanoic acid + Enzyme N6-(lipoyl)lysine <=> [Dihydrolipoyllysine-residue (2-methylpropanoyl)transferase] S-(2-methylbutanoyl)dihydrolipoyllysine + CO2 (R04225, EC 1.2.4.4). Catalysed by 2-oxoisovalerate dehydrogenase E1 component subunit alpha: BCM27_24760; 2-oxoisovalerate dehydrogenase E1 component subunit beta: BCM27_24765.
* Prephytoene diphosphate <=> all-trans-Phytoene + Diphosphate (R07270, EC 2.5.1.32). Catalysed by 15-cis-phytoene synthase: BCM27_23490.
* Enzyme N6-(dihydrolipoyl)lysine + NAD+ <=> Enzyme N6-(lipoyl)lysine + NADH + H+ (R07618, EC 1.8.1.4). Catalysed by dihydrolipoyl dehydrogenase: BCM27_03755, BCM27_24270, BCM27_24775.
* Long-chain acyl-[acyl-carrier protein] + NAD+ <=> Long-chain trans-2-enoyl-[acyl-carrier protein] + NADH + H+ (R13261, EC 1.3.1.118). Catalysed by meromycolic acid enoyl-[acyl-carrier protein] reductase: BCM27_12395.

## Other genes on the map
* BCM27_22030: pyruvate, phosphate dikinase [K01006; EC 2.7.9.1]
* BCM27_24190: pyruvate, phosphate dikinase [K01006; EC 2.7.9.1]
* BCM27_08040: 3-oxoacyl-ACP synthase [K11608; EC 2.3.1.301]
* BCM27_08055: 3-oxoacyl-ACP synthase [K11608; EC 2.3.1.301]
* BCM27_01570: polyketide synthase [K12437]
* BCM27_25095: aminotransferase [K18913; EC 4.4.1.36]

Name of this pathway: Biosynthesis of secondary metabolites - Gordonia terrae
KEGG pathway gta01110

## Modules complete in this genome
* Valine/isoleucine biosynthesis, pyruvate => valine / 2-oxobutanoate => isoleucine (M00019)
* C10-C20 isoprenoid biosynthesis, bacteria (M00364)
* C10-C20 isoprenoid biosynthesis, archaea (M00365)
* Histidine biosynthesis, PRPP => histidine (M00026)
* Glyoxylate cycle (M00012)
* Threonine biosynthesis, aspartate => homoserine => threonine (M00018)
* C5 isoprenoid biosynthesis, non-mevalonate pathway (M00096)
* Leucine biosynthesis, 2-oxoisovalerate => 2-oxoisocaproate (M00432)
* Siroheme biosynthesis, glutamyl-tRNA => siroheme (M00846)
* dTDP-L-Rha biosynthesis, Glc-1P => dTDP-L-Rha (M00793)
